Aminoacyl-tRNA biosynthesis - Yersinia enterocolitica subsp. enterocolitica 8081 (serotype 0:8)
KEGG pathway yen00970
Organism: Yersinia enterocolitica subsp. enterocolitica 8081 (serotype 0:8) (Prokaryotes > Bacteria > Enterobacteria > Yersinia)
Genes are placed on KEGG's reference pathway by orthology. The organism may not use every step.
Class: Genetic Information Processing > Translation

## Reactions
  L-Tyrosine => L-Tyrosyl-tRNA(Tyr). ATP + L-Tyrosine + tRNA(Tyr) <=> AMP + Diphosphate + L-Tyrosyl-tRNA(Tyr) (R02918, EC 6.1.1.1). Catalysed by tyrosyl-tRNA synthetase: tyrS (YE2139).
  L-Alanine => L-Alanyl-tRNA. ATP + L-Alanine + tRNA(Ala) <=> AMP + Diphosphate + L-Alanyl-tRNA (R03038, EC 6.1.1.7). Catalysed by alanyl-tRNA synthetase: alaS (YE0834).
  L-Arginine => L-Arginyl-tRNA(Arg). ATP + L-Arginine + tRNA(Arg) <=> AMP + Diphosphate + L-Arginyl-tRNA(Arg) (R03646, EC 6.1.1.19). Catalysed by arginyl-tRNA synthetase: argS (YE2406).
  L-Asparagine => L-Asparaginyl-tRNA(Asn). ATP + L-Asparagine + tRNA(Asn) <=> AMP + Diphosphate + L-Asparaginyl-tRNA(Asn) (R03648, EC 6.1.1.22). Catalysed by asparaginyl-tRNA synthetase: asnS (YE1564).
  L-Cysteine => L-Cysteinyl-tRNA(Cys). ATP + L-Cysteine + tRNA(Cys) <=> AMP + Diphosphate + L-Cysteinyl-tRNA(Cys) (R03650, EC 6.1.1.16). Catalysed by cysteinyl-tRNA synthetase: cysS (YE3048).
  L-Glutamine => Glutaminyl-tRNA. ATP + L-Glutamine + tRNA(Gln) <=> AMP + Diphosphate + Glutaminyl-tRNA (R03652, EC 6.1.1.18). Catalysed by glutaminyl-tRNA synthetase: glnS (YE2977).
  Glycine => Glycyl-tRNA(Gly). ATP + Glycine + tRNA(Gly) <=> AMP + Diphosphate + Glycyl-tRNA(Gly) (R03654, EC 6.1.1.14). Catalysed by glycyl-tRNA synthetase alpha chain: glyQ (YE4151); glycyl-tRNA synthetase beta chain: glyS (YE4150).
  L-Histidine => L-Histidyl-tRNA(His). ATP + L-Histidine + tRNA(His) <=> AMP + Diphosphate + L-Histidyl-tRNA(His) (R03655, EC 6.1.1.21). Catalysed by histidyl-tRNA synthetase: hisS (YE1074).
  L-Isoleucine => L-Isoleucyl-tRNA(Ile). ATP + L-Isoleucine + tRNA(Ile) <=> AMP + Diphosphate + L-Isoleucyl-tRNA(Ile) (R03656, EC 6.1.1.5). Catalysed by isoleucyl-tRNA synthetase: ileS (YE0616).
  L-Leucine => L-Leucyl-tRNA. ATP + L-Leucine + tRNA(Leu) <=> AMP + Diphosphate + L-Leucyl-tRNA (R03657, EC 6.1.1.4). Catalysed by leucyl-tRNA synthetase: leuS (YE2996).
  L-Lysine => L-Lysyl-tRNA. ATP + L-Lysine + tRNA(Lys) <=> AMP + Diphosphate + L-Lysyl-tRNA (R03658, EC 6.1.1.6). Catalysed by lysyl-tRNA synthetase, class II: lysS (YE3374).
  L-Methionine => L-Methionyl-tRNA. ATP + L-Methionine + tRNA(Met) <=> AMP + Diphosphate + L-Methionyl-tRNA (R03659, EC 6.1.1.10). Catalysed by methionyl-tRNA synthetase: metG (YE2785).
  L-Methionyl-tRNA + 10-Formyltetrahydrofolate <=> Tetrahydrofolate + N-Formylmethionyl-tRNA (R03940, EC 2.1.2.9). Catalysed by methionyl-tRNA formyltransferase: fmt (YE3890).
  L-Phenylalanine => L-Phenylalanyl-tRNA(Phe). ATP + L-Phenylalanine + tRNA(Phe) <=> AMP + Diphosphate + L-Phenylalanyl-tRNA(Phe) (R03660, EC 6.1.1.20). Catalysed by phenylalanyl-tRNA synthetase alpha chain: pheS (YE1916); phenylalanyl-tRNA synthetase beta chain: pheT (YE1917).
  L-Proline => L-Prolyl-tRNA(Pro). ATP + L-Proline + tRNA(Pro) <=> AMP + Diphosphate + L-Prolyl-tRNA(Pro) (R03661, EC 6.1.1.15). Catalysed by prolyl-tRNA synthetase: proS (YE3258).
  L-Serine => L-Seryl-tRNA(Ser). ATP + L-Serine + tRNA(Ser) <=> AMP + Diphosphate + L-Seryl-tRNA(Ser) (R03662, EC 6.1.1.11). Catalysed by seryl-tRNA synthetase: serS (YE1528).
  L-Threonine => L-Threonyl-tRNA(Thr). ATP + L-Threonine + tRNA(Thr) <=> AMP + Diphosphate + L-Threonyl-tRNA(Thr) (R03663, EC 6.1.1.3). Catalysed by threonyl-tRNA synthetase: thrS (YE1912).
  L-Tryptophan => L-Tryptophanyl-tRNA(Trp). ATP + L-Tryptophan + tRNA(Trp) <=> AMP + Diphosphate + L-Tryptophanyl-tRNA(Trp) (R03664, EC 6.1.1.2). Catalysed by tryptophanyl-tRNA synthetase: trpS (YE3969).
  L-Valine => L-Valyl-tRNA(Val). ATP + L-Valine + tRNA(Val) <=> AMP + Diphosphate + L-Valyl-tRNA(Val) (R03665, EC 6.1.1.9). Catalysed by valyl-tRNA synthetase: valS (YE0498).
  L-Aspartate => L-Aspartyl-tRNA(Asp). tRNA(Asp) + L-Aspartate + ATP <=> L-Aspartyl-tRNA(Asp) + Diphosphate + AMP (R05577, EC 6.1.1.12). Catalysed by aspartyl-tRNA synthetase: aspS (YE2397).
  L-Glutamate => L-Glutamyl-tRNA(Glu). tRNA(Glu) + L-Glutamate + ATP <=> L-Glutamyl-tRNA(Glu) + Diphosphate + AMP (R05578, EC 6.1.1.17). Catalysed by glutamyl-tRNA synthetase: gltX (YE1215).
  L-Serine => L-Seryl-tRNA(Sec). ATP + L-Serine + tRNA(Sec) <=> AMP + Diphosphate + L-Seryl-tRNA(Sec) (R08218, EC 6.1.1.11). Catalysed by seryl-tRNA synthetase: serS.
  L-Seryl-tRNA(Sec) => L-Selenocysteinyl-tRNA(Sec). L-Seryl-tRNA(Sec) + Selenophosphoric acid <=> L-Selenocysteinyl-tRNA(Sec) + Orthophosphate (R08219, EC 2.9.1.1). Catalysed by L-seryl-tRNA(Ser) seleniumtransferase: YE3780, selA (YE4131).

## Other genes on the map
  tRNA-Ala_(TGC) (tRNA-Ala-1): tRNA-Ala [K14218]
  tRNA-Ala_(GGC) (tRNA-Ala-2): tRNA-Ala [K14218]
  tRNA-Ala_(GGC) (tRNA-Ala-3): tRNA-Ala [K14218]
  tRNA-Ala_(TGC) (tRNA-Ala-4): tRNA-Ala [K14218]
  tRNA-Ala_(TGC) (tRNA-Ala-5): tRNA-Ala [K14218]
  tRNA-Arg_(CCG) (tRNA-Arg-1): tRNA-Arg [K14219]
  tRNA-Arg_(ACG) (tRNA-Arg-2): tRNA-Arg [K14219]
  tRNA-Arg_(ACG) (tRNA-Arg-3): tRNA-Arg [K14219]
  tRNA-Arg_(CCT) (tRNA-Arg-4): tRNA-Arg [K14219]
  tRNA-Arg_(TCT) (tRNA-Arg-5): tRNA-Arg [K14219]
  tRNA-Asn_(GTT) (tRNA-Asn-1): tRNA-Asn [K14220]
  tRNA-Asn_(GTT) (tRNA-Asn-2): tRNA-Asn [K14220]
  tRNA-Asn_(GTT) (tRNA-Asn-3): tRNA-Asn [K14220]
  tRNA-Asp_(GTC) (tRNA-Asp-1): tRNA-Asp [K14221]
  tRNA-Asp_(GTC) (tRNA-Asp-2): tRNA-Asp [K14221]
  tRNA-Asp_(GTC) (tRNA-Asp-3): tRNA-Asp [K14221]
  tRNA-Cys_(GCA) (tRNA-Cys): tRNA-Cys [K14222]
  tRNA-Gln_(TTG) (tRNA-Gln-1): tRNA-Gln [K14223]
  tRNA-Gln_(TTG) (tRNA-Gln-2): tRNA-Gln [K14223]
  tRNA-Gln_(CTG) (tRNA-Gln-3): tRNA-Gln [K14223]
  tRNA-Glu_(TTC) (tRNA-Glu-1): tRNA-Glu [K14224]
  tRNA-Glu_(TTC) (tRNA-Glu-2): tRNA-Glu [K14224]
  tRNA-Glu_(TTC) (tRNA-Glu-3): tRNA-Glu [K14224]
  tRNA-Glu_(TTC) (tRNA-Glu-4): tRNA-Glu [K14224]
  tRNA-Gly_(TCC) (tRNA-Gly-1): tRNA-Gly [K14225]
  tRNA-Gly_(GCC) (tRNA-Gly-2): tRNA-Gly [K14225]
  tRNA-Gly_(GCC) (tRNA-Gly-3): tRNA-Gly [K14225]
  tRNA-Gly_(GCC) (tRNA-Gly-4): tRNA-Gly [K14225]
  tRNA-Gly_(TCC) (tRNA-Gly-5): tRNA-Gly [K14225]
  tRNA-Gly_(GCC) (tRNA-Gly-6): tRNA-Gly [K14225]
  tRNA-Gly_(CCC) (tRNA-Gly-7): tRNA-Gly [K14225]
  tRNA-His_(GTG) (tRNA-His): tRNA-His [K14226]
  tRNA-Ile_(GAT) (tRNA-Ile-1): tRNA-Ile [K14227]
  tRNA-Ile_(GAT) (tRNA-Ile-2): tRNA-Ile [K14227]
  tRNA-Ile_(GAT) (tRNA-Ile-3): tRNA-Ile [K14227]
  tRNA-Leu_(CAG) (tRNA-Leu-1): tRNA-Leu [K14228]
  tRNA-Leu_(GAG) (tRNA-Leu-2): tRNA-Leu [K14228]
  tRNA-Leu_(CAA) (tRNA-Leu-3): tRNA-Leu [K14228]
  tRNA-Leu_(CAG) (tRNA-Leu-4): tRNA-Leu [K14228]
  tRNA-Leu_(CAG) (tRNA-Leu-5): tRNA-Leu [K14228]
  tRNA-Leu_(TAA) (tRNA-Leu-6): tRNA-Leu [K14228]
  tRNA-Leu_(TAG) (tRNA-Leu-7): tRNA-Leu [K14228]
  tRNA-Lys_(TTT) (tRNA-Lys-1): tRNA-Lys [K14229]
  tRNA-Lys_(CTT) (tRNA-Lys-2): tRNA-Lys [K14229]
  tRNA-Lys_(TTT) (tRNA-Lys-3): tRNA-Lys [K14229]
  tRNA-Lys_(TTT) (tRNA-Lys-4): tRNA-Lys [K14229]
  tRNA-Lys_(TTT) (tRNA-Lys-5): tRNA-Lys [K14229]
  tRNA-Lys_(TTT) (tRNA-Lys-6): tRNA-Lys [K14229]
  tRNA-Met_(CAT) (tRNA-Met-1): tRNA-Met [K14230]
  tRNA-Met_(CAT) (tRNA-Met-2): tRNA-Met [K14230]
  tRNA-Met_(CAT) (tRNA-Met-3): tRNA-Met [K14230]
  tRNA-Met_(CAT) (tRNA-Met-4): tRNA-Met [K14230]
  tRNA-Met_(CAT) (tRNA-Met-5): tRNA-Met [K14230]
  tRNA-Met_(CAT) (tRNA-Met-6): tRNA-Met [K14230]
  tRNA-Met_(CAT) (tRNA-Met-7): tRNA-Met [K14230]
  tRNA-Phe_(GAA) (tRNA-Phe-1): tRNA-Phe [K14231]
  tRNA-Phe_(GAA) (tRNA-Phe-2): tRNA-Phe [K14231]
  tRNA-Pro_(TGG) (tRNA-Pro-1): tRNA-Pro [K14232]
  tRNA-Pro_(GGG) (tRNA-Pro-2): tRNA-Pro [K14232]
  tRNA-Pro_(TGG) (tRNA-Pro-3): tRNA-Pro [K14232]
  tRNA-Ser_(GCT) (tRNA-Ser-1): tRNA-Ser [K14233]
  tRNA-Ser_(TGA) (tRNA-Ser-2): tRNA-Ser [K14233]
  tRNA-Ser_(TGA) (tRNA-Ser-3): tRNA-Ser [K14233]
  tRNA-Ser_(GGA) (tRNA-Ser-4): tRNA-Ser [K14233]
  tRNA-Ser_(GGA) (tRNA-Ser-5): tRNA-Ser [K14233]
  tRNA-Thr_(TGT) (tRNA-Thr-1): tRNA-Thr [K14234]
  tRNA-Thr_(GGT) (tRNA-Thr-2): tRNA-Thr [K14234]
  tRNA-Thr_(TGT) (tRNA-Thr-3): tRNA-Thr [K14234]
  tRNA-Thr_(CGT) (tRNA-Thr-4): tRNA-Thr [K14234]
  tRNA-Thr_(GGT) (tRNA-Thr-5): tRNA-Thr [K14234]
  tRNA-Trp_(CCA) (tRNA-Trp): tRNA-Trp [K14235]
  tRNA-Tyr_(GTA) (tRNA-Tyr-1): tRNA-Tyr [K14236]
  tRNA-Tyr_(GTA) (tRNA-Tyr-2): tRNA-Tyr [K14236]
  tRNA-Val_(TAC) (tRNA-Val-1): tRNA-Val [K14237]
  tRNA-Val_(TAC) (tRNA-Val-2): tRNA-Val [K14237]
  tRNA-Val_(TAC) (tRNA-Val-3): tRNA-Val [K14237]
  tRNA-Val_(GAC) (tRNA-Val-4): tRNA-Val [K14237]
  tRNA-Val_(GAC) (tRNA-Val-5): tRNA-Val [K14237]
  tRNA-Val_(GAC) (tRNA-Val-6): tRNA-Val [K14237]
  tRNA-SelC(p)_(TCA) (tRNA-Sec): tRNA-Sec [K14238]
